Riboflavin metabolism in Cyclobacterium marinum DSM 745
Subsystem of KBase model GCF_000222485.1, a genome-scale metabolic model of Cyclobacterium marinum DSM 745. It holds 9 reactions and 5 genes.
The model file names no subsystems; reactions are grouped by the subsystem or pathway that their identifiers have in BiGG, VMH, KEGG or MetaCyc, so a group may be only a fragment of its pathway.

1. D-ribulose 5-phosphate formate-lyase (L-3,4-dihydroxybutan-2-one 4-phosphate-forming) (rxn05040_c0), EC 4.1.99.12
   D-Ribulose5-phosphate → Formate + H+ + 3-4-dihydroxy-2-butanone4-phosphate  (cytosol)
   Genes: CYCMA_RS17120

2. 5-amino-6-(D-ribitylamino)uracil butanedionetransferase (rxn03080_c0), EC 2.5.1.78
   4--1-D-Ribitylamino-5-aminouracil + 3-4-dihydroxy-2-butanone4-phosphate ⇌ 2 H2O + Phosphate + H+ + 6-7-Dimethyl-8--1-D-ribityllumazine  (cytosol)
   Genes: CYCMA_RS05555

3. 6,7-Dimethyl-8-(1-D-ribityl)lumazine:6,7-dimethyl-8-(1-D-ribityl)lumazine 2,3-butanediyltransferase (rxn00048_c0), EC 2.5.1.9
   H+ + 2 6-7-Dimethyl-8--1-D-ribityllumazine → Riboflavin + 4--1-D-Ribitylamino-5-aminouracil  (cytosol)
   Genes: CYCMA_RS03115

4. ATP:riboflavin 5'-phosphotransferase (rxn00392_c0), EC 2.7.1.26
   ATP + Riboflavin ⇌ ADP + FMN + H+  (cytosol)
   Genes: CYCMA_RS24050

5. ATP:FMN adenylyltransferase (rxn00122_c0), EC 2.7.7.2
   ATP + FMN → PPi + FAD  (cytosol)
   Genes: CYCMA_RS24050

6. GTP 7,8-8,9-dihydrolase (diphosphate-forming) (rxn00300_c0), EC 3.5.4.25
   3 H2O + GTP → PPi + Formate + 3 H+ + 2,5-Diamino-6-(5'-phosphoribosylamino)-4-pyrimidineone  (cytosol)
   Genes: CYCMA_RS17120

7. 2,5-Diamino-6-hydroxy-4-(5-phosphoribosylamino)-pyrimidine 2-aminohydrolase (rxn02475_c0), EC 3.5.4.26
   H2O + H+ + 2,5-Diamino-6-(5'-phosphoribosylamino)-4-pyrimidineone → NH3 + 5-Amino-6--5-phosphoribosylaminouracil  (cytosol)
   Genes: CYCMA_RS07310

8. 5-amino-6-(5-phosphoribitylamino)uracil:NADP+ 1'-oxidoreductase (rxn02474_c0), EC 1.1.1.193
   NADP + 5-Amino-6--5-phosphoribitylaminouracil ⇌ NADPH + H+ + 5-Amino-6--5-phosphoribosylaminouracil  (cytosol)
   Genes: CYCMA_RS07310

9. pyrimidine phosphatase (rxn05039_c0), EC 3.1.3.-, 3.1.3.104
   H2O + 5-Amino-6--5-phosphoribitylaminouracil → Phosphate + 4--1-D-Ribitylamino-5-aminouracil  (cytosol)

Genes: CYCMA_RS17120, CYCMA_RS24050, CYCMA_RS05555, CYCMA_RS03115, CYCMA_RS07310